Path2Models BMID000000140362: Terpenoid backbone biosynthesis
Organism: Rhodococcus sp. (strain RHA1)
19 reactions and 51 genes.
The model assigns no subsystems; reactions are grouped by the KEGG pathway of their KEGG reaction, so a group may be only a fragment of its pathway. Arrows are two-way because the pipeline did not curate directions.

1. Acetyl-CoA:acetyl-CoA C-acetyltransferase, EC 2.3.1.16, 2.3.1.9
   CoA + acetoacetyl-CoA(4-) <-> 2 acetyl-CoA(4-)  (intracellular)
   Genes: RHA1_ro00399 or RHA1_ro01340 or RHA1_ro01455 or RHA1_ro01623 or RHA1_ro01876 or RHA1_ro02517 or RHA1_ro02734 or RHA1_ro03022 or RHA1_ro03024 or RHA1_ro03391 or RHA1_ro03460 or RHA1_ro03892 or RHA1_ro04204 or RHA1_ro04599 or RHA1_ro04678 or RHA1_ro04683 or RHA1_ro05200 or RHA1_ro05257 or RHA1_ro05686 or RHA1_ro05815 or RHA1_ro05841 or RHA1_ro06115 or RHA1_ro08871

2. 1-Deoxy-D-xylulose-5-phosphate pyruvate-lyase (carboxylating), EC 2.2.1.7
   H(+) + pyruvate + D-glyceraldehyde 3-phosphate <-> CO(2) + 1-deoxy-D-xylulose 5-phosphate(2-)  (intracellular)
   Genes: RHA1_ro06843 or MetaCyc_GJJ1_3841_MONOMER or MetaCyc_GJJ1_6840_MONOMER

3. 1-Deoxy-D-xylulose-5-phosphate isomeroreductase, EC 1.1.1.267
   H(+) + NADPH + 1-deoxy-D-xylulose 5-phosphate(2-) <-> 2-C-methyl-D-erythritol 4-phosphate(2-) + NADP(+)  (intracellular)
   Genes: RHA1_ro06588 or MetaCyc_GJJ1_6585_MONOMER

4. CTP: 2-C-Methyl-D-erythritol 4-phosphate cytidylyltransferase, EC 2.7.7.60
   H(+) + diphosphate(3-) + 4-CDP-2-C-methyl-D-erythritol(2-) <-> H(+) + 2-C-methyl-D-erythritol 4-phosphate(2-) + CTP(3-)  (intracellular)
   Genes: RHA1_ro04460 or MetaCyc_GJJ1_4457_MONOMER

5. dimethyallyl diphosphate:NADP+ oxidoreductase, EC 1.17.1.2
   Dimethylallyl diphosphate + H2O + NADP(+) <-> H(+) + NADPH + 1-hydroxy-2-methyl-2-(E)-butenyl 4-diphosphate  (intracellular)
   Genes: RHA1_ro05870 or MetaCyc_GJJ1_5867_MONOMER

6. (E)-4-hydroxy-3-methylbut-2-en-1-yl-diphosphate:oxidized ferredoxin oxidoreductase (hydrating), EC 1.17.7.1
   H(+) + 2-C-methyl-D-erythritol 2,4-cyclic diphosphate(2-) + 2 reduced ferredoxin <-> 2 oxidized ferredoxin + H2O + 1-hydroxy-2-methyl-2-(E)-butenyl 4-diphosphate  (intracellular)
   Genes: RHA1_ro06590 or MetaCyc_GJJ1_6587_MONOMER

7. R08210, EC 1.17.1.2
   Dimethylallyl diphosphate + H2O + NAD(+) <-> H(+) + NADH(2-) + 1-hydroxy-2-methyl-2-(E)-butenyl 4-diphosphate  (intracellular)
   Genes: RHA1_ro05870

8. isopentenyl-diphosphate:NAD(P)+ oxidoreductase, EC 1.17.1.2
   H2O + NADP(+) + Isopentenyl diphosphate <-> H(+) + NADPH + 1-hydroxy-2-methyl-2-(E)-butenyl 4-diphosphate  (intracellular)
   Genes: RHA1_ro05870 or MetaCyc_GJJ1_5867_MONOMER

9. isopentenyl-diphosphate:NAD+ oxidoreductase, EC 1.17.1.2
   H2O + NAD(+) + Isopentenyl diphosphate <-> H(+) + NADH(2-) + 1-hydroxy-2-methyl-2-(E)-butenyl 4-diphosphate  (intracellular)
   Genes: RHA1_ro05870

10. 2-trans,6-trans-farnesol:NADP+ 1-oxidoreductase, EC 1.1.1.216
   H(+) + (2E,6E)-farnesal + NADPH <-> (2E,6E)-farnesol + NADP(+)  (intracellular)

11. ATP:4-(Cytidine 5'-diphospho)-2-C-methyl-D-erythritol 2-phosphotransferase, EC 2.7.1.148
   H(+) + 4-CDP-2-C-methyl-D-erythritol 2-phosphate + ADP <-> 4-CDP-2-C-methyl-D-erythritol(2-) + ATP  (intracellular)
   Genes: RHA1_ro05684 or MetaCyc_GJJ1_5681_MONOMER

12. 2-Phospho-4-(cytidine 5'-diphospho)-2-C-methyl-D-erythritol CMP-lyase (cyclizing), EC 4.6.1.12
   4-CDP-2-C-methyl-D-erythritol 2-phosphate <-> 2-C-methyl-D-erythritol 2,4-cyclic diphosphate(2-) + CMP  (intracellular)
   Genes: RHA1_ro04461 or MetaCyc_GJJ1_4458_MONOMER

13. Isopentenyl-diphosphate delta3-delta2-isomerase, EC 5.3.3.2
   Dimethylallyl diphosphate <-> Isopentenyl diphosphate  (intracellular)
   Genes: RHA1_ro00239 or MetaCyc_GJJ1_239_MONOMER

14. GPPSYN-RXN, EC 2.5.1.1, 2.5.1.10, 2.5.1.29
   Dimethylallyl diphosphate + Isopentenyl diphosphate <-> Geranyl diphosphate + diphosphate(3-)  (intracellular)
   Genes: RHA1_ro01106

15. Z-farnesyl diphosphate synthase, EC 2.5.1.68
   3 H(+) + Geranyl diphosphate + Isopentenyl diphosphate <-> diphosphate(3-) + (2Z,6E)-Farnesyl diphosphate  (intracellular)
   Genes: RHA1_ro05856

16. Geranyl-diphosphate:isopentenyl-diphosphate geranyltrans-transferase, EC 2.5.1.1, 2.5.1.10, 2.5.1.29
   Geranyl diphosphate + Isopentenyl diphosphate <-> diphosphate(3-) + Farnesyl diphosphate  (intracellular)
   Genes: RHA1_ro01106

17. (2E,6E)-farnesyl-diphosphate:isopentenyl-diphosphate cistransferase (adding 8 isopentenyl units), EC 2.5.1.31
   Farnesyl diphosphate + 8 Isopentenyl diphosphate <-> 8 diphosphate(3-) + Undecaprenyl diphosphate  (intracellular)
   Genes: RHA1_ro01224 or MetaCyc_GJJ1_9075_MONOMER or MetaCyc_GJJ1_8728_MONOMER or MetaCyc_GJJ1_4755_MONOMER or MetaCyc_GJJ1_5253_MONOMER or MetaCyc_GJJ1_1223_MONOMER or MetaCyc_GJJ1_5853_MONOMER

18. trans,trans-Farnesyl-diphosphate:isopentenyl-diphosphate farnesyltranstransferase, EC 2.5.1.29
   Farnesyl diphosphate + Isopentenyl diphosphate <-> diphosphate(3-) + Geranylgeranyl diphosphate  (intracellular)
   Genes: RHA1_ro01106 or MetaCyc_GJJ1_1105_MONOMER

19. (2E,6E)-farnesyl-diphosphate:isopentenyl-diphosphate farnesyltranstransferase (adding 4 isopentenyl units), EC 2.5.1.30
   Farnesyl diphosphate + 4 Isopentenyl diphosphate <-> 4 diphosphate(3-) + all-trans-Heptaprenyl diphosphate  (intracellular)
   Genes: RHA1_ro01991